A KEGG organism pathway
Organism: Staphylococcus aureus subsp. aureus ST228/18341 (MRSA) (Prokaryotes > Bacteria > Bacilli > Staphylococcus)
Projected from a reference pathway through KEGG orthologs, so not all of it need apply to this organism.

[Genes]
  SAI6T6_1017830: SA2202 protein [K02424]
  rpoD (SAI6T6_1011310): RNA polymerase sigma factor rpoD [K03086]

This pathway is Flagellar assembly - Staphylococcus aureus subsp. aureus ST228/18341 (MRSA).
KEGG pathway saux02040
Class: Cellular Processes > Cell motility
